A KEGG organism pathway
Organism: Bordetella holmesii ATCC 51541 (Prokaryotes > Bacteria > Betaproteobacteria > Bordetella) (part 6 of 7)
The steps and any description are KEGG's general ones. This genome's genes are matched to them by orthology.

## Further reactions
- 2-Methylprop-2-enoyl-CoA <=> (S)-3-Hydroxyisobutyryl-CoA. 2-Methylprop-2-enoyl-CoA + H2O <=> (S)-3-Hydroxyisobutyryl-CoA (R04224, EC 4.2.1.17). Catalysed by enoyl-CoA hydratase: D560_1742; 3-hydroxyacyl-CoA dehydrogenase / enoyl-CoA hydratase / 3-hydroxybutyryl-CoA epimerase: D560_2810.
- (S)-3-Hydroxyisobutyrate <=> (S)-Methylmalonate semialdehyde. (S)-3-Hydroxyisobutyrate + NAD+ <=> (S)-Methylmalonate semialdehyde + NADH + H+ (R05066, EC 1.1.1.31). Catalysed by 3-hydroxyisobutyrate dehydrogenase: D560_0540, D560_1670, D560_2136, D560_2207, D560_3467.
- (S)-Methylmalonate semialdehyde <=> Propanoyl-CoA. (S)-Methylmalonate semialdehyde + CoA + NAD+ <=> Propanoyl-CoA + CO2 + NADH + H+ (R00935, EC 1.2.1.27). Catalysed by malonate-semialdehyde dehydrogenase (acetylating) / methylmalonate-semialdehyde dehydrogenase: D560_0491, D560_2337.
- (S)-Methylmalonate semialdehyde <=> Methylmalonate. (S)-Methylmalonate semialdehyde + NAD+ + H2O <=> Methylmalonate + NADH + H+ (R03869, EC 1.2.1.3). Catalysed by aldehyde dehydrogenase (NAD+): D560_1345, D560_3817.
- (S)-Methylmalonate semialdehyde <=> L-3-Aminoisobutanoate. L-Alanine + (S)-Methylmalonate semialdehyde <=> Pyruvate + L-3-Aminoisobutanoate (R04187, EC 2.6.1.18). Catalysed by beta-alanine--pyruvate transaminase: D560_0490.
- D-Phenylalanine <=> Phenylpyruvate. D-Phenylalanine + H2O + Quinone <=> Phenylpyruvate + Ammonia + Hydroquinone (R01374, EC 1.4.5.1). Catalysed by D-amino-acid dehydrogenase: D560_0718, D560_2800, D560_3740.
- Phenylpyruvate <=> 2-Hydroxyphenylacetate. Phenylpyruvate + Oxygen <=> 2-Hydroxyphenylacetate + CO2 (R01372, EC 1.13.11.27). Catalysed by 4-hydroxyphenylpyruvate dioxygenase: hppD.
- D-Phenylalanine <=> Phenylpyruvate. D-Phenylalanine + 2-Oxoglutarate <=> Phenylpyruvate + D-Glutamate (R01582, EC 2.6.1.21). Catalysed by D-alanine transaminase: D560_1286.
- 2-Phenylacetamide <=> Phenylacetic acid. 2-Phenylacetamide + H2O <=> Phenylacetic acid + Ammonia (R02540, EC 3.5.1.4). Catalysed by amidase: D560_0167, D560_1654.
- 3-Fumarylpyruvate <=> Fumarate + Pyruvate. 3-Fumarylpyruvate + H2O <=> Fumarate + Pyruvate (R01085, EC 3.7.1.20). Catalysed by fumarylpyruvate hydrolase: D560_3189, D560_3321.
- L-Phenylalanine <=> 2-Phenylacetamide. L-Phenylalanine + Oxygen <=> 2-Phenylacetamide + CO2 (R00698, EC 1.11.1.21). Catalysed by catalase-peroxidase: katG (D560_1366).
- 4-Coumaryl alcohol <=> p-Hydroxyphenyl lignin (R04007, EC 1.11.1.21). Catalysed by catalase-peroxidase: katG.
- Coniferyl alcohol <=> Guaiacyl lignin (R02596, EC 1.11.1.21). Catalysed by catalase-peroxidase: katG.
- Sinapyl alcohol <=> Syringyl lignin (R03919, EC 1.11.1.21). Catalysed by catalase-peroxidase: katG.
- cis-Aconitate <=> Itaconate. cis-Aconitate <=> Itaconate + CO2 (R02243, EC 4.1.1.6). Catalysed by aconitate decarboxylase: D560_0413.
- Itaconate <=> Itaconyl-CoA. ATP + Itaconate + CoA <=> ADP + Orthophosphate + Itaconyl-CoA (R02404, EC 6.2.1.5). Catalysed by succinyl-CoA synthetase alpha subunit: sucD; succinyl-CoA synthetase beta subunit: sucC.
- Itaconate <=> Itaconyl-CoA. Succinyl-CoA + Itaconate <=> Succinate + Itaconyl-CoA (R02407, EC 2.8.3.-). Catalysed by itaconate CoA-transferase: D560_1019.
- GTP <=> Guanosine 3'-diphosphate 5'-triphosphate. ATP + GTP <=> AMP + Guanosine 3'-diphosphate 5'-triphosphate (R00429, EC 2.7.6.5). Catalysed by GTP pyrophosphokinase: D560_2288; GTP diphosphokinase / guanosine-3',5'-bis(diphosphate) 3'-diphosphatase: D560_3673.
- Guanosine 3'-diphosphate 5'-triphosphate <=> Guanosine 3',5'-bis(diphosphate). Guanosine 3'-diphosphate 5'-triphosphate + H2O <=> Guanosine 3',5'-bis(diphosphate) + Orthophosphate (R03409, EC 3.6.1.11, 3.6.1.40). Catalysed by exopolyphosphatase / guanosine-5'-triphosphate,3'-diphosphate pyrophosphatase: D560_3140.
- Guanosine 3',5'-bis(diphosphate) <=> GDP. Guanosine 3',5'-bis(diphosphate) + H2O <=> GDP + Diphosphate (R00336, EC 3.1.7.2). Catalysed by GTP diphosphokinase / guanosine-3',5'-bis(diphosphate) 3'-diphosphatase: D560_3673.
- GDP <=> GTP. GTP + Pyruvate <=> GDP + Phosphoenolpyruvate (R00430, EC 2.7.1.40). Catalysed by pyruvate kinase: pyk.
- Xanthosine 5'-phosphate <=> Xanthosine. Xanthosine 5'-phosphate + H2O <=> Xanthosine + Orthophosphate (R02719, EC 3.1.3.5). Catalysed by 5'/3'-nucleotidase: surE.
- dGTP <=> dGMP. dGTP + H2O <=> dGMP + Diphosphate (R01855, EC 3.6.1.-). Catalysed by XTP/dITP diphosphohydrolase: rdgB (D560_3655).
- dGTP <=> Deoxyguanosine. dGTP + H2O <=> Deoxyguanosine + Triphosphate (R01856, EC 3.1.5.1). Catalysed by dGTPase: dgt (D560_1472).
- Deoxyguanosine <=> dGMP. dGMP + H2O <=> Deoxyguanosine + Orthophosphate (R01968, EC 3.1.3.5). Catalysed by 5'/3'-nucleotidase: surE.
- Dihydrofolate <=> Folate. Dihydrofolate + NAD+ <=> Folate + NADH + H+ (R02235, EC 1.5.1.3). Catalysed by dihydrofolate reductase: dhfrIII.
- Folate <=> Tetrahydrofolate. Tetrahydrofolate + 2 NAD+ <=> Folate + 2 NADH + 2 H+ (R00937, EC 1.5.1.3). Catalysed by dihydrofolate reductase: dhfrIII.
- Tetrahydrofolate <=> 10-Formyltetrahydrofolate. 10-Formyltetrahydrofolate + H2O <=> Formate + Tetrahydrofolate (R00944, EC 3.5.1.10). Catalysed by formyltetrahydrofolate deformylase: purU (D560_0997).
- Folinic acid <=> 5,10-Methenyltetrahydrofolate. ATP + Folinic acid + H+ <=> ADP + Orthophosphate + 5,10-Methenyltetrahydrofolate (R02301, EC 6.3.3.2). Catalysed by 5-formyltetrahydrofolate cyclo-ligase: D560_1243.
- Tetrahydrofolate <=> 10-Formyltetrahydrofolate. L-Methionyl-tRNA + 10-Formyltetrahydrofolate <=> Tetrahydrofolate + N-Formylmethionyl-tRNA (R03940, EC 2.1.2.9). Catalysed by methionyl-tRNA formyltransferase: fmt (D560_1184).
- Tetrahydrofolate <=> 5,10-Methenyltetrahydrofolate. 5'-Phosphoribosylglycinamide + 5,10-Methenyltetrahydrofolate + H2O <=> 5'-Phosphoribosyl-N-formylglycinamide + Tetrahydrofolate (R04326, EC 2.1.2.2). Catalysed by phosphoribosylglycinamide formyltransferase 1: purN.
- Folate <=> Tetrahydrofolate. Tetrahydrofolate + 2 NADP+ <=> Folate + 2 NADPH + 2 H+ (R00940, EC 1.5.1.3). Catalysed by dihydrofolate reductase: dhfrIII.
- Dihydrofolate <=> Folate. Dihydrofolate + NADP+ <=> Folate + NADPH + H+ (R02236, EC 1.5.1.3). Catalysed by dihydrofolate reductase: dhfrIII.
- L-Methionine <=> Methanethiol. O-Acetyl-L-homoserine + Methanethiol <=> L-Methionine + Acetate (R00651, EC 2.5.1.49). Catalysed by O-acetylhomoserine (thiol)-lyase: D560_0976, D560_2674.
- Thiosulfate <=> Sulfite. Thiosulfate + Cyanide ion <=> Sulfite + Thiocyanate (R01931, EC 2.8.1.1). Catalysed by thiosulfate/3-mercaptopyruvate sulfurtransferase: D560_2582.
- P1,P4-Bis(5'-adenosyl)tetraphosphate <=> ADP. P1,P4-Bis(5'-adenosyl)tetraphosphate + H2O <=> 2 ADP (R00125, EC 3.6.1.41). Catalysed by bis(5'-nucleosyl)-tetraphosphatase (symmetrical): apaH (D560_1970).
- AMP <=> Adenine. AMP + H2O <=> Adenine + D-Ribose 5-phosphate (R00182, EC 3.2.2.4). Catalysed by AMP nucleosidase: amn (D560_3668).
- AMP <=> Adenosine. ATP + Adenosine <=> ADP + AMP (R00185, EC 2.7.1.20). Catalysed by adenosine kinase: D560_1984.
- Adenosine <=> Adenine. Adenosine + Orthophosphate <=> Adenine + alpha-D-Ribose 1-phosphate (R01561, EC 2.4.2.1). Catalysed by purine-nucleoside/S-methyl-5'-thioadenosine phosphorylase / adenosine deaminase: D560_2433.
- AMP <=> Adenine. AMP + Diphosphate <=> Adenine + 5-Phospho-alpha-D-ribose 1-diphosphate (R00190, EC 2.4.2.7). Catalysed by adenine phosphoribosyltransferase: apt (D560_1847).
- 3',5'-Cyclic AMP <=> AMP. 3',5'-Cyclic AMP + H2O <=> AMP (R00191, EC 3.1.4.53). Catalysed by 3',5'-cyclic-AMP phosphodiesterase: D560_1600.
- dATP <=> dADP. dATP + Pyruvate <=> dADP + Phosphoenolpyruvate (R01138, EC 2.7.1.40). Catalysed by pyruvate kinase: pyk.
- dADP <=> dAMP. ATP + dAMP <=> ADP + dADP (R01547, EC 2.7.4.3). Catalysed by adenylate kinase: adk.
- dAMP <=> Deoxyadenosine. dAMP + H2O <=> Deoxyadenosine + Orthophosphate (R02088, EC 3.1.3.5). Catalysed by 5'/3'-nucleotidase: surE.
- Methanesulfonic acid <=> Sulfite. Methanesulfonic acid + NADH + H+ + Oxygen <=> Formaldehyde + NAD+ + Sulfite + H2O (R09513, EC 1.14.13.111). Catalysed by toluene monooxygenase system ferredoxin subunit: D560_1527.
- Methanesulfonic acid <=> Sulfite. Methanesulfonic acid + Reduced FMN + Oxygen <=> FMN + Sulfite + H2O + Formaldehyde (R10206, EC 1.14.14.34, 1.14.14.5). Catalysed by alkanesulfonate monooxygenase: D560_0928.
- L-Methionine <=> L-Methionine S-oxide. L-Methionine + Thioredoxin disulfide + H2O <=> L-Methionine S-oxide + Thioredoxin (R02025, EC 1.8.4.14). Catalysed by L-methionine (R)-S-oxide reductase: D560_1316.
- Cob(I)yrinate a,c diamide <=> Adenosyl cobyrinate a,c diamide. Cob(I)yrinate a,c diamide + ATP <=> Adenosyl cobyrinate a,c diamide + Triphosphate (R05220, EC 2.5.1.17). Catalysed by cob(I)alamin adenosyltransferase: D560_1282.
- 1-(5'-Phosphoribosyl)-5-amino-4-imidazolecarboxamide <=> 5-Amino-4-imidazolecarboxyamide. 1-(5'-Phosphoribosyl)-5-amino-4-imidazolecarboxamide + Diphosphate <=> 5-Amino-4-imidazolecarboxyamide + 5-Phospho-alpha-D-ribose 1-diphosphate (R04378, EC 2.4.2.7). Catalysed by adenine phosphoribosyltransferase: apt.
- Hypoxanthine <=> Adenine. Adenine + H2O <=> Hypoxanthine + Ammonia (R01244, EC 3.5.4.2). Catalysed by adenine deaminase: add (D560_0849).
- Dimethylallyl diphosphate <=> tRNA containing 6-isopentenyladenosine. Dimethylallyl diphosphate + tRNA adenine <=> Diphosphate + tRNA containing 6-isopentenyladenosine (R01122, EC 2.5.1.75). Catalysed by tRNA dimethylallyltransferase: miaA (D560_1009).
- D-Fructose 1-phosphate <=> Glycerone phosphate. D-Fructose 1-phosphate <=> Glycerone phosphate + D-Glyceraldehyde (R02568, EC 4.1.2.13). Catalysed by fructose-bisphosphate aldolase, class II: fba.
- D-Mannose <=> D-Mannose 6-phosphate. Protein N(pi)-phospho-L-histidine + D-Mannose <=> Protein histidine + D-Mannose 6-phosphate (R02630, EC 2.7.1.191). Catalysed by mannose PTS system EIIA component: D560_3250.
- CTP <=> CMP. CTP + H2O <=> CMP + Diphosphate (R00515, EC 3.6.1.-). Catalysed by nucleoside triphosphate pyrophosphatase: D560_0034.
- CMP <=> Cytidine. CMP + H2O <=> Cytidine + Orthophosphate (R00511, EC 3.1.3.5). Catalysed by 5'/3'-nucleotidase: surE.
- Uracil <=> Cytosine. Cytosine + H2O <=> Uracil + Ammonia (R00974, EC 3.5.4.1). Catalysed by cytosine/creatinine deaminase: D560_1648.
- CDP <=> CMP. ATP + CMP <=> ADP + CDP (R00512, EC 2.7.4.25). Catalysed by CMP/dCMP kinase: cmk (D560_2487).
- dCTP <=> dUTP. dCTP + H2O <=> dUTP + Ammonia (R02325, EC 3.5.4.13). Catalysed by dCTP deaminase: dcd (D560_0514).
- dUDP <=> dUMP. ATP + dUMP <=> ADP + dUDP (R02098, EC 2.7.4.9). Catalysed by dTMP kinase: tmk.
- (S)-5-Amino-3-oxohexanoic acid <=> L-3-Aminobutyryl-CoA. (S)-5-Amino-3-oxohexanoic acid + Acetyl-CoA <=> L-3-Aminobutyryl-CoA + Acetoacetate (R10564, EC 2.3.1.247). Catalysed by 3-keto-5-aminohexanoate cleavage enzyme: D560_2801.
- D-Lysine <=> 6-Amino-2-oxohexanoate. D-Lysine + 2-Oxo acid <=> 6-Amino-2-oxohexanoate + D-Amino acid (R02851, EC 2.6.1.21). Catalysed by D-alanine transaminase: D560_1286.
- L-Serine <=> Dehydroalanine. L-Serine <=> Dehydroalanine + H2O (R00590, EC 4.3.1.17). Catalysed by L-serine dehydratase: D560_0743.
- L-Serine <=> 5,10-Methylenetetrahydromethanopterin. L-Serine + 5,6,7,8-Tetrahydromethanopterin <=> 5,10-Methylenetetrahydromethanopterin + Glycine + H2O (R09099, EC 2.1.2.1). Catalysed by glycine hydroxymethyltransferase: D560_2040.
- N-Acetyl-D-glucosamine <=> N-Acetyl-alpha-D-glucosamine 1-phosphate. N-Acetyl-D-glucosamine + ATP <=> N-Acetyl-alpha-D-glucosamine 1-phosphate + ADP (R08968, EC 2.7.1.162, 2.7.1.-). Catalysed by N-acetylmuramate 1-kinase: D560_1055.
- Chitobiose <=> N-Acetyl-D-glucosamine. Chitobiose + H2O <=> 2 N-Acetyl-D-glucosamine (R00022, EC 3.2.1.52). Catalysed by beta-N-acetylhexosaminidase: D560_2968.
- Uroporphyrinogen I <=> Coproporphyrinogen I. Uroporphyrinogen I <=> Coproporphyrinogen I + 4 CO2 (R04972, EC 4.1.1.37). Catalysed by uroporphyrinogen decarboxylase: hemE.
- Heme <=> Heme O. Heme + H2O + trans,trans-Farnesyl diphosphate <=> Heme O + Diphosphate (R07411, EC 2.5.1.141). Catalysed by heme o synthase: cyoE (D560_1616).
- Heme O <=> Heme A. Heme O + H2O + 2 Acceptor <=> Heme A + 2 Reduced acceptor (R07412, EC 1.17.99.9). Catalysed by heme a synthase: D560_1615.
- Hydroxyproline <=> L-1-Pyrroline-3-hydroxy-5-carboxylate. Hydroxyproline + NAD+ <=> L-1-Pyrroline-3-hydroxy-5-carboxylate + NADH + H+ (R03291, EC 1.5.1.2). Catalysed by pyrroline-5-carboxylate reductase: proC.
- Hydroxyproline <=> L-1-Pyrroline-3-hydroxy-5-carboxylate. Hydroxyproline + NADP+ <=> L-1-Pyrroline-3-hydroxy-5-carboxylate + NADPH + H+ (R03293, EC 1.5.1.2). Catalysed by pyrroline-5-carboxylate reductase: proC.
- alpha-D-Ribose 1-phosphate <=> D-Ribose 5-phosphate (R01057, EC 5.4.2.2). Catalysed by phosphomannomutase / phosphoglucomutase: D560_0469.
- UMP <=> UTP. UTP + H2O <=> UMP + Diphosphate (R00662, EC 3.6.1.-). Catalysed by nucleoside triphosphate pyrophosphatase: D560_0034.
- UMP <=> Uridine. UMP + H2O <=> Uridine + Orthophosphate (R00963, EC 3.1.3.5). Catalysed by 5'/3'-nucleotidase: surE.
- UMP <=> Uracil. UMP + Diphosphate <=> Uracil + 5-Phospho-alpha-D-ribose 1-diphosphate (R00966, EC 2.4.2.9). Catalysed by uracil phosphoribosyltransferase: upp (D560_3023).
- Riboflavin <=> FMN. FMN + H2O <=> Riboflavin + Orthophosphate (R00548, EC 3.1.3.2). Catalysed by acid phosphatase (class A): pho (D560_3833).
- Thiamin diphosphate <=> Thiamin monophosphate. Thiamin diphosphate + H2O <=> Thiamin monophosphate + Orthophosphate (R00615, EC 3.6.1.-). Catalysed by ribosome biogenesis GTPase / thiamine phosphate phosphatase: rsgA.
- Thiamin diphosphate <=> Thiamin triphosphate. Thiamin diphosphate + ADP <=> Thiamin triphosphate + AMP (R11319, EC 2.7.4.3). Catalysed by adenylate kinase: adk.
- 1-Phosphatidyl-D-myo-inositol <=> Inositol 1-phosphate. 1-Phosphatidyl-D-myo-inositol + H2O <=> Inositol 1-phosphate + 1,2-Diacyl-sn-glycerol (R03332, EC 3.1.4.3). Catalysed by phospholipase C: D560_2266, D560_2267, D560_3305.
- Inositol 1-phosphate <=> myo-Inositol. Inositol 1-phosphate + H2O <=> myo-Inositol + Orthophosphate (R01185, EC 3.1.3.25). Catalysed by myo-inositol-1(or 4)-monophosphatase: D560_0073, D560_0668.
- 2-Polyprenyl-6-methoxyphenol <=> 2-Polyprenyl-6-methoxy-1,4-benzoquinone. 2-Polyprenyl-6-methoxyphenol + Oxygen <=> 2-Polyprenyl-6-methoxy-1,4-benzoquinone + H2O (R08773, EC 1.14.13.-). Catalysed by 2-octaprenyl-6-methoxyphenol hydroxylase: D560_0303.
- 2-Polyprenyl-6-methoxy-1,4-benzoquinone <=> 2-Polyprenyl-3-methyl-6-methoxy-1,4-benzoquinone. 2-Polyprenyl-6-methoxy-1,4-benzoquinone + S-Adenosyl-L-methionine <=> 2-Polyprenyl-3-methyl-6-methoxy-1,4-benzoquinone + S-Adenosyl-L-homocysteine (R08774). Catalysed by demethylmenaquinone methyltransferase / 2-methoxy-6-polyprenyl-1,4-benzoquinol methylase: D560_1864.
- 2-Polyprenyl-3-methyl-6-methoxy-1,4-benzoquinone <=> 2-Polyprenyl-3-methyl-5-hydroxy-6-methoxy-1,4-benzoquinone. 2-Polyprenyl-3-methyl-6-methoxy-1,4-benzoquinone + Reduced acceptor + Oxygen <=> 2-Polyprenyl-3-methyl-5-hydroxy-6-methoxy-1,4-benzoquinone + Acceptor + H2O (R08775, EC 1.14.13.-). Catalysed by 3-demethoxyubiquinol 3-hydroxylase: D560_0484.
- Links Ubiquinol and Ubiquinone. 2 Ubiquinol + Oxygen + 4 H+ <=> 2 Ubiquinone + 2 H2O + 4 H+ (R11325, EC 7.1.1.7). Catalysed by cytochrome bd ubiquinol oxidase subunit I: D560_0318, D560_1841; cytochrome bd ubiquinol oxidase subunit II: D560_0317, cydB (D560_1842).
- Links Ubiquinol and Ubiquinone. 2 Ubiquinol + Oxygen + 8 H+ <=> 2 Ubiquinone + 2 H2O + 8 H+ (R11335, EC 7.1.1.3). Catalysed by cytochrome o ubiquinol oxidase subunit II: D560_0749, D560_2849; cytochrome o ubiquinol oxidase subunit I: D560_0750, D560_2850.
- meso-2,6-Diaminoheptanedioate <=> UDP-N-acetylmuramoyl-L-alanyl-gamma-D-glutamyl-meso-2,6-diaminopimelate. ATP + UDP-N-acetylmuramoyl-L-alanyl-D-glutamate + meso-2,6-Diaminoheptanedioate <=> ADP + Orthophosphate + UDP-N-acetylmuramoyl-L-alanyl-gamma-D-glutamyl-meso-2,6-diaminopimelate (R02788, EC 6.3.2.13). Catalysed by MurE/MurF fusion protein: murF (D560_2167).
- UDP-N-acetylmuramoyl-L-alanyl-gamma-D-glutamyl-meso-2,6-diaminopimelate <=> UDP-N-acetylmuramoyl-L-alanyl-D-glutamyl-6-carboxy-L-lysyl-D-alanyl-D-alanine. ATP + UDP-N-acetylmuramoyl-L-alanyl-gamma-D-glutamyl-meso-2,6-diaminopimelate + D-Alanyl-D-alanine <=> ADP + Orthophosphate + UDP-N-acetylmuramoyl-L-alanyl-D-glutamyl-6-carboxy-L-lysyl-D-alanyl-D-alanine (R04617, EC 6.3.2.10). Catalysed by MurE/MurF fusion protein: murF.
- UDP-N-acetylmuramoyl-L-alanyl-D-glutamyl-6-carboxy-L-lysyl-D-alanyl-D-alanine <=> Undecaprenyl-diphospho-N-acetylmuramoyl-L-alanyl-D-glutamyl-meso-2,6-diaminopimeloyl-D-alanyl-D-alanine. UDP-N-acetylmuramoyl-L-alanyl-D-glutamyl-6-carboxy-L-lysyl-D-alanyl-D-alanine + di-trans,poly-cis-Undecaprenyl phosphate <=> UMP + Undecaprenyl-diphospho-N-acetylmuramoyl-L-alanyl-D-glutamyl-meso-2,6-diaminopimeloyl-D-alanyl-D-alanine (R05630, EC 2.7.8.13). Catalysed by phospho-N-acetylmuramoyl-pentapeptide-transferase: mraY (D560_2168).
- Undecaprenyl-diphospho-N-acetylmuramoyl-L-alanyl-D-glutamyl-meso-2,6-diaminopimeloyl-D-alanyl-D-alanine <=> Undecaprenyl-diphospho-N-acetylmuramoyl-(N-acetylglucosamine)-L-alanyl-D-glutamyl-meso-2,6-diaminopimeloyl-D-alanyl-D-alanine. Undecaprenyl-diphospho-N-acetylmuramoyl-L-alanyl-D-glutamyl-meso-2,6-diaminopimeloyl-D-alanyl-D-alanine + UDP-N-acetyl-alpha-D-glucosamine <=> Undecaprenyl-diphospho-N-acetylmuramoyl-(N-acetylglucosamine)-L-alanyl-D-glutamyl-meso-2,6-diaminopimeloyl-D-alanyl-D-alanine + UDP (R05032, EC 2.4.1.227). Catalysed by UDP-N-acetylglucosamine--N-acetylmuramyl-(pentapeptide) pyrophosphoryl-undecaprenol N-acetylglucosamine transferase: D560_2173.
- D-Glucuronolactone <=> D-Glucarate. D-Glucuronolactone + NAD+ + 2 H2O <=> D-Glucarate + NADH + H+ (R02957, EC 1.2.1.3). Catalysed by aldehyde dehydrogenase (NAD+): D560_1345, D560_3817.
- 5-Dehydro-4-deoxy-D-glucarate <=> 2-Hydroxy-3-oxopropanoate. 5-Dehydro-4-deoxy-D-glucarate <=> Pyruvate + 2-Hydroxy-3-oxopropanoate (R02754, EC 4.1.2.20). Catalysed by 2-dehydro-3-deoxyglucarate aldolase: garL.
- L-Lyxonate <=> 2-Dehydro-3-deoxy-L-arabinonate. L-Lyxonate <=> 2-Dehydro-3-deoxy-L-arabinonate + H2O (R12761, EC 4.2.1.176). Catalysed by L-lyxonate dehydratase: D560_1638.
- 2-Dehydro-3-deoxy-L-arabinonate <=> 2,5-Dioxopentanoate. 2-Dehydro-3-deoxy-L-arabinonate <=> 2,5-Dioxopentanoate + H2O (R02278, EC 4.2.1.43). Catalysed by 2-keto-3-deoxy-L-arabinonate dehydratase: D560_1639.
- cis-1,2-Dihydroxy-4-methylcyclohexa-3,5-diene-1-carboxylate <=> 4-Methylcatechol. cis-1,2-Dihydroxy-4-methylcyclohexa-3,5-diene-1-carboxylate + NADP+ <=> 4-Methylcatechol + CO2 + NADPH + H+ (R05293, EC 1.3.1.67). Catalysed by dihydroxycyclohexadiene carboxylate dehydrogenase: D560_1121.
- Indole-3-acetaldehyde <=> Indole-3-acetate. Indole-3-acetaldehyde + NAD+ + H2O <=> Indole-3-acetate + NADH + H+ (R02678, EC 1.2.1.3). Catalysed by aldehyde dehydrogenase (NAD+): D560_1345, D560_3817.
- (Indol-3-yl)acetamide <=> Indole-3-acetate. (Indol-3-yl)acetamide + H2O <=> Indole-3-acetate + Ammonia (R03096, EC 3.5.1.4). Catalysed by amidase: D560_0167, D560_1654.
- Benzoyl-CoA <=> Benzoate. ATP + Benzoate + CoA <=> AMP + Diphosphate + Benzoyl-CoA (R01422, EC 6.2.1.25). Catalysed by benzoate-CoA ligase: bclA (D560_2016).
- 4-Hydroxybenzoyl-CoA <=> 4-Hydroxybenzoate. 4-Hydroxybenzoyl-CoA + H2O <=> 4-Hydroxybenzoate + CoA (R01301, EC 3.1.2.23). Catalysed by 4-hydroxybenzoyl-CoA thioesterase: D560_1956.
- Phenylacetyl-CoA <=> Phenylacetic acid. Phenylacetyl-CoA + H2O <=> Phenylacetic acid + CoA (R09840, EC 3.1.2.-). Catalysed by acyl-CoA thioesterase: paaD (D560_2531).
- 3-Oxoadipyl-CoA <=> 3-Oxoadipate. Succinyl-CoA + 3-Oxoadipate <=> Succinate + 3-Oxoadipyl-CoA (R02990, EC 2.8.3.6). Catalysed by 3-oxoadipate CoA-transferase, beta subunit: D560_1076.
- 3-Oxoadipate <=> 2-Maleylacetate. 3-Oxoadipate + NAD+ <=> 2-Maleylacetate + NADH + H+ (R02988, EC 1.3.1.32). Catalysed by maleylacetate reductase: tfdF.
- 3-Oxoadipate <=> 2-Maleylacetate. 3-Oxoadipate + NADP+ <=> 2-Maleylacetate + NADPH + H+ (R02989, EC 1.3.1.32). Catalysed by maleylacetate reductase: tfdF.
- L-Formylkynurenine <=> Formylanthranilate. L-Formylkynurenine + H2O <=> Formylanthranilate + L-Alanine (R03936, EC 3.7.1.3). Catalysed by kynureninase: kynU.
- Formylanthranilate <=> Anthranilate. Formylanthranilate + H2O <=> Formate + Anthranilate (R00988, EC 3.5.1.9). Catalysed by arylformamidase: D560_1936; arylformamidase: kynB.
- Anthranilate <=> L-Kynurenine. L-Kynurenine + H2O <=> Anthranilate + L-Alanine (R00987, EC 3.7.1.3). Catalysed by kynureninase: kynU.
- 3-Hydroxyanthranilate <=> Cinnavalininate. 2 3-Hydroxyanthranilate + 4 Oxygen <=> Cinnavalininate + 2 Superoxide + 2 Hydrogen peroxide + 2 H+ (R02670, EC 1.11.1.21). Catalysed by catalase-peroxidase: katG.
- Nicotinate D-ribonucleotide <=> Nicotinate. Nicotinate D-ribonucleotide + Diphosphate + ADP + Orthophosphate <=> Nicotinate + 5-Phospho-alpha-D-ribose 1-diphosphate + ATP + H2O + H+ (R01724, EC 6.3.4.21). Catalysed by nicotinate phosphoribosyltransferase: pncB (D560_2284).
- Nicotinate D-ribonucleotide <=> Deamino-NAD+. Deamino-NAD+ + H2O <=> AMP + Nicotinate D-ribonucleotide (R03004, EC 3.6.1.22). Catalysed by NAD+ diphosphatase: D560_2069.
- Nicotinate D-ribonucleotide <=> Nicotinate D-ribonucleoside. Nicotinate D-ribonucleotide + H2O <=> Nicotinate D-ribonucleoside + Orthophosphate (R03346, EC 3.1.3.5). Catalysed by 5'/3'-nucleotidase: surE.
- NAD+ <=> NADP+. ATP + NAD+ <=> ADP + NADP+ (R00104, EC 2.7.1.23). Catalysed by NAD+ kinase: D560_0236.
- NAD+ <=> NADP+. NADPH + NAD+ + H+ <=> NADP+ + NADH + H+ (R13176, EC 7.1.1.1). Catalysed by proton-translocating NAD(P)+ transhydrogenase subunit alpha: D560_2631, D560_2632; proton-translocating NAD(P)+ transhydrogenase subunit beta: D560_2630.
- dGDP <=> dGTP. dGTP + Pyruvate <=> dGDP + Phosphoenolpyruvate (R01858, EC 2.7.1.40). Catalysed by pyruvate kinase: pyk.
- dGDP <=> dGMP. ATP + dGMP <=> ADP + dGDP (R02090, EC 2.7.4.8). Catalysed by guanylate kinase: gmk.
- dCDP <=> dCMP. ATP + dCMP <=> ADP + dCDP (R01665, EC 2.7.4.25). Catalysed by CMP/dCMP kinase: cmk.
- L-Alanine <=> D-Alanine (R00401, EC 5.1.1.1). Catalysed by alanine racemase: alr (D560_2910).
- 2,3-Dihydroxytoluene <=> 2-Hydroxy-6-keto-2,4-heptadienoate. 2,3-Dihydroxytoluene + Oxygen <=> 2-Hydroxy-6-keto-2,4-heptadienoate (R04089, EC 1.13.11.2). Catalysed by catechol 2,3-dioxygenase: D560_0155.
- Formate <=> CO2. Formate + NAD+ <=> H+ + CO2 + NADH (R00519, EC 1.17.1.9). Catalysed by formate dehydrogenase major subunit: D560_1712, D560_1713, D560_2877; formate dehydrogenase iron-sulfur subunit: fdxH (D560_1714), D560_2880; formate dehydrogenase subunit delta: D560_2875; formate dehydrogenase subunit gamma: D560_1715, D560_2881.
- 4-Guanidinobutanamide <=> 4-Guanidinobutanoate. 4-Guanidinobutanamide + H2O <=> 4-Guanidinobutanoate + Ammonia (R03180, EC 3.5.1.4). Catalysed by amidase: D560_0167, D560_1654.
- D-Arginine <=> 5-Guanidino-2-oxopentanoate. D-Arginine + 2-Oxo acid <=> 5-Guanidino-2-oxopentanoate + D-Amino acid (R02924, EC 2.6.1.21). Catalysed by D-alanine transaminase: D560_1286.
- L-Arginine <=> Octopine. Octopine + H2O + Acceptor <=> L-Arginine + Pyruvate + Reduced acceptor (R12707). Catalysed by octopine oxidase subunit B: D560_0911.
- Indole <=> L-Tryptophan. L-Serine + Indole <=> L-Tryptophan + H2O (R00674, EC 4.2.1.20). Catalysed by tryptophan synthase alpha chain: trpA; tryptophan synthase beta chain: trpB.
- 3-Dehydroshikimate <=> Shikimate. Shikimate + PQQ <=> 3-Dehydroshikimate + PQQH2 (R02415, EC 1.1.5.8). Catalysed by quinate dehydrogenase (quinone): D560_0057.
- Pyridoxal phosphate <=> Pyridoxamine phosphate. Pyridoxamine phosphate + H2O + Oxygen <=> Pyridoxal phosphate + Ammonia + Hydrogen peroxide (R00277, EC 1.4.3.5). Catalysed by pyridoxamine 5'-phosphate oxidase: pdxH.
- D-Glucono-1,5-lactone <=> D-Glucose. D-Glucose + Ubiquinone <=> D-Glucono-1,5-lactone + Ubiquinol (R06620, EC 1.1.5.2). Catalysed by quinoprotein glucose dehydrogenase: D560_2070.
- dTTP <=> dTMP. dTTP + H2O <=> dTMP + Diphosphate (R11323, EC 3.6.1.-). Catalysed by nucleoside triphosphate pyrophosphatase: D560_0034.
- Thymidine <=> dTMP. dTMP + H2O <=> Thymidine + Orthophosphate (R01569, EC 3.1.3.5). Catalysed by 5'/3'-nucleotidase: surE.
- Toluene <=> 4-Cresol. Toluene + NADH + H+ + Oxygen <=> 4-Cresol + NAD+ + H2O (R05666, EC 1.14.13.236). Catalysed by toluene monooxygenase system protein A: tmoA; toluene monooxygenase system protein B: D560_1530; toluene monooxygenase system ferredoxin subunit: D560_1527; toluene monooxygenase system protein D: D560_1529; toluene monooxygenase system protein E: touE.
- 3-Hydroxypimeloyl-CoA <=> 3-Oxopimeloyl-CoA. 3-Hydroxypimeloyl-CoA + NAD+ <=> 3-Oxopimeloyl-CoA + NADH + H+ (R05305, EC 1.1.1.35). Catalysed by 3-hydroxyacyl-CoA dehydrogenase / enoyl-CoA hydratase / 3-hydroxybutyryl-CoA epimerase: D560_2810; 3-hydroxyacyl-CoA dehydrogenase: D560_2808.
- 3-Oxopimeloyl-CoA <=> Glutaryl-CoA. 3-Oxopimeloyl-CoA + CoA <=> Glutaryl-CoA + Acetyl-CoA (R05586, EC 2.3.1.16). Catalysed by acetyl-CoA acyltransferase: D560_2807.
- Biotin <=> Biotinyl-5'-AMP. ATP + Biotin <=> Diphosphate + Biotinyl-5'-AMP (R01074, EC 6.3.4.15). Catalysed by BirA family transcriptional regulator, biotin operon repressor / biotin---[acetyl-CoA-carboxylase] ligase: D560_1292.
- Biotinyl-5'-AMP <=> Holo-[carboxylase]. Biotinyl-5'-AMP + Apo-[carboxylase] <=> AMP + Holo-[carboxylase] (R05145, EC 6.3.4.15). Catalysed by BirA family transcriptional regulator, biotin operon repressor / biotin---[acetyl-CoA-carboxylase] ligase: D560_1292.
- Urea-1-carboxylate <=> CO2. Urea-1-carboxylate + H2O <=> 2 CO2 + 2 Ammonia (R00005, EC 3.5.1.54). Catalysed by allophanate hydrolase: atzF (D560_2863).
- HCO3- <=> CO2. HCO3- + H+ <=> CO2 + H2O (R10092, EC 4.2.1.1). Catalysed by carbonic anhydrase: D560_1069.
- 4a-Hydroxytetrahydrobiopterin <=> Dihydrobiopterin. 4a-Hydroxytetrahydrobiopterin <=> Dihydrobiopterin + H2O (R04734, EC 4.2.1.96). Catalysed by 4a-hydroxytetrahydrobiopterin dehydratase: D560_1058.
- Tetrahydrobiopterin <=> 7,8-Dihydrobiopterin. Tetrahydrobiopterin + NADP+ <=> 7,8-Dihydrobiopterin + NADPH + H+ (R11765, EC 1.5.1.3). Catalysed by dihydrofolate reductase: dhfrIII.
- (2R)-3-Sulfolactate <=> 3-Sulfopyruvate. (2R)-3-Sulfolactate + NADP+ <=> 3-Sulfopyruvate + NADPH + H+ (R07137, EC 1.1.1.338). Catalysed by (2R)-3-sulfolactate dehydrogenase (NADP+): D560_1789.
- Ectoine <=> 5-Hydroxyectoine. Ectoine + 2-Oxoglutarate + Oxygen <=> 5-Hydroxyectoine + Succinate + CO2 (R08050, EC 1.14.11.55). Catalysed by ectoine hydroxylase: thpD (D560_0723).
- Reduced FMN <=> Prenylated FMNH2. Dimethylallyl phosphate + Reduced FMN <=> Prenylated FMNH2 + Orthophosphate (R11225, EC 2.5.1.129). Catalysed by flavin prenyltransferase: D560_1102.
- S-(Hydroxymethyl)glutathione <=> S-Formylglutathione. S-(Hydroxymethyl)glutathione + NAD+ <=> S-Formylglutathione + NADH + H+ (R06983, EC 1.1.1.284). Catalysed by S-(hydroxymethyl)glutathione dehydrogenase / alcohol dehydrogenase: D560_1594.
- S-Formylglutathione <=> Formate. S-Formylglutathione + H2O <=> Formate + Glutathione (R00527, EC 3.1.2.12). Catalysed by S-formylglutathione hydrolase: fghA (D560_1595).
- Molybdoenzyme molybdenum cofactor <=> Guanylyl molybdenum cofactor. Molybdoenzyme molybdenum cofactor + GTP <=> Guanylyl molybdenum cofactor + Diphosphate (R11581, EC 2.7.7.77). Catalysed by molybdenum cofactor guanylyltransferase: mobA (D560_2884).
- 5-Oxoproline <=> L-Glutamate. ATP + 5-Oxoproline + 2 H2O <=> ADP + Orthophosphate + L-Glutamate (R00251, EC 3.5.2.9). Catalysed by 5-oxoprolinase (ATP-hydrolysing) subunit A: D560_1855.
- Propanoate <=> Propanoyl-CoA. ATP + Propanoate + CoA <=> ADP + Orthophosphate + Propanoyl-CoA (R00920, EC 6.2.1.13). Catalysed by acetate---CoA ligase (ADP-forming): D560_0576.
- Propanoate <=> Propanoyl-CoA. ATP + Propanoate + CoA <=> AMP + Diphosphate + Propanoyl-CoA (R00925, EC 6.2.1.1, 6.2.1.17). Catalysed by acetyl-CoA synthetase: acs, D560_2372; propionyl-CoA synthetase: prpE (D560_2343).
- Propanoate <=> Propanoyl phosphate. ATP + Propanoate <=> ADP + Propanoyl phosphate (R01353, EC 2.7.2.1). Catalysed by acetate kinase: ackA.
- myo-Inositol 4-phosphate <=> myo-Inositol. myo-Inositol 4-phosphate + H2O <=> myo-Inositol + Orthophosphate (R01186, EC 3.1.3.25). Catalysed by myo-inositol-1(or 4)-monophosphatase: D560_0073, D560_0668.
- 4-Aminobutyraldehyde <=> 4-Aminobutanoate. 4-Aminobutyraldehyde + NADP+ + H2O <=> 4-Aminobutanoate + NADPH + H+ (R01986, EC 1.2.1.3). Catalysed by aldehyde dehydrogenase (NAD+): D560_1345, D560_3817.
- 4-Aminobutyraldehyde <=> 4-Aminobutanoate. 4-Aminobutyraldehyde + NAD+ + H2O <=> 4-Aminobutanoate + NADH + H+ (R02549, EC 1.2.1.3). Catalysed by aldehyde dehydrogenase (NAD+): D560_1345, D560_3817.
- Putrescine <=> N-Acetylputrescine. Acetyl-CoA + Putrescine <=> CoA + N-Acetylputrescine (R01154, EC 2.3.1.57). Catalysed by diamine N-acetyltransferase: D560_2648.
- 5-Hydroxy-N-formylkynurenine <=> 5-Hydroxykynurenine. 5-Hydroxy-N-formylkynurenine + H2O <=> 5-Hydroxykynurenine + Formate (R04911, EC 3.5.1.9). Catalysed by arylformamidase: D560_1936; arylformamidase: kynB.
- 3,4-Dihydroxymandelaldehyde <=> 3,4-Dihydroxyphenylethyleneglycol. 3,4-Dihydroxyphenylethyleneglycol + NAD+ <=> 3,4-Dihydroxymandelaldehyde + NADH + H+ (R04880, EC 1.1.1.1). Catalysed by alcohol dehydrogenase: D560_3957; S-(hydroxymethyl)glutathione dehydrogenase / alcohol dehydrogenase: D560_1594.
- Creatinine <=> N-Methylhydantoin. Creatinine + H2O <=> N-Methylhydantoin + Ammonia (R02922, EC 3.5.4.21). Catalysed by cytosine/creatinine deaminase: D560_1648.
- L-Glutamate 5-semialdehyde <=> L-Glutamate. L-Glutamate 5-semialdehyde + NAD+ + H2O <=> L-Glutamate + NADH + H+ (R00245, EC 1.2.1.88). Catalysed by RHH-type transcriptional regulator, proline utilization regulon repressor / proline dehydrogenase / delta 1-pyrroline-5-carboxylate dehydrogenase: D560_2737.
- Parapyruvate <=> Pyruvate. Parapyruvate <=> 2 Pyruvate (R00008, EC 4.1.3.17). Catalysed by 4-hydroxy-4-methyl-2-oxoglutarate aldolase: ligK (D560_0869).
- sn-Glycerol 3-phosphate <=> Glycerone phosphate. sn-Glycerol 3-phosphate + NAD+ <=> Glycerone phosphate + NADH + H+ (R00842, EC 1.1.1.94). Catalysed by glycerol-3-phosphate dehydrogenase (NAD(P)+): D560_1151.
- sn-Glycerol 3-phosphate <=> Glycerone phosphate. sn-Glycerol 3-phosphate + NADP+ <=> Glycerone phosphate + NADPH + H+ (R00844, EC 1.1.1.94). Catalysed by glycerol-3-phosphate dehydrogenase (NAD(P)+): D560_1151.

Name of this pathway: Metabolic pathways - Bordetella holmesii ATCC 51541
KEGG pathway bho01100
